A KEGG organism pathway
Organism: Alteromonas macleodii ATCC 27126 (Prokaryotes > Bacteria > other Gammaproteobacteria > Alteromonas)
Projected from a reference pathway through KEGG orthologs, so not all of it need apply to this organism.

[Interactions and regulation (reference wiring, genes placed by orthology)]
MASE_12890 [iscS] activates MASE_09910 [TST].
MASE_12890 [iscS] activates MASE_19640 [tusA].
MASE_19640 [tusA] activates MASE_09985 [tusD].
MASE_09985 [tusD] activates MASE_09990 [tusC] and MASE_10000 [tusE].
MASE_10000 [tusE] activates mnmA by binding.
MASE_10790 [moaD] binds MASE_10805 [moeB].
MASE_10790 [moaD] activates MASE_10785 [MOCS2B].
MASE_12890 [iscS] activates MASE_10805 [moeB].
MASE_00455 [thiS] activates MASE_00460 [thiF].

[Genes]
MASE_12890: cysteine desulfurase [K04487; EC 2.8.1.7]
MASE_09910: rhodanese-related sulfurtransferase [K01011; EC 2.8.1.1, 2.8.1.2]
MASE_19640: sulfur transfer protein SirA [K04085; EC 2.8.1.-]
MASE_09990: DsrE family protein [K07236]
MASE_09985: sulfur transfer complex subunit TusD [K07235; EC 2.8.1.-]
MASE_10000: sulfite reductase, gamma subunit-like protein [K11179; EC 2.8.1.-]
mnmA (MASE_08490): tRNA-specific 2-thiouridylase MnmA [K00566; EC 2.8.1.13]
MASE_10785: putative molybdenum cofactor biosynthesisprotein E [K03635; EC 2.8.1.12]
moaA (MASE_06355): molybdenum cofactor biosynthesis protein A [K03639; EC 4.1.99.22]
MASE_10790: molybdopterin converting factor subunit 1 [K03636]
MASE_10805: molybdopterin biosynthesis protein MoeB [K21029; EC 2.7.7.80]
MASE_10795: molybdenum cofactor biosynthesis protein C [K03637; EC 4.6.1.17]
MASE_10800: molybdenum cofactor biosynthesis protein B [K03638; EC 2.7.7.75]
MASE_00455: sulfur carrier protein ThiS [K03154]
MASE_00460: Thiamine biosynthesis protein ThiF [K03148; EC 2.7.7.73]

The pathway described above: Sulfur relay system - Alteromonas macleodii ATCC 27126
KEGG pathway amac04122
Class: Genetic Information Processing > Folding, sorting and degradation
